Reactions with no subsystem in Secundilactobacillus silagei JCM 19001 (part 1 of 2)
Subsystem of Lactobacillus silagei JCM 19001 strain IWT126 (Tjmoutinho/Lactobacillus), a genome-scale metabolic model of Secundilactobacillus silagei JCM 19001. It holds 283 reactions and 216 genes.

- H2O + N-Acyl-L-aspartate <=> L-Aspartate + Carboxylic acid in the cytosol. N-Acyl-L-aspartate amidohydrolase (EC 3.5.1.15), encoded by 1302250_._4_._peg_._2298.
- H2O + gly-asp-L <=> Glycine + L-Aspartate in the cytosol. aminopeptidase (EC 3.4.13.18), encoded by (1302250_._4_._peg_._1282 or 1302250_._4_._peg_._57) or 1302250_._4_._peg_._1178.
- H2O + Gly-Phe <=> Glycine + L-Phenylalanine in the cytosol. Gly-Phe aminopeptidase (EC 3.4.11.2), encoded by (1302250_._4_._peg_._1282 or 1302250_._4_._peg_._57) or 1302250_._4_._peg_._1178.
- H2O + L-alanylglycine <=> Glycine + L-Alanine in the cytosol. aminopeptidase (EC 3.4.13.18), encoded by (1302250_._4_._peg_._1282 or 1302250_._4_._peg_._57) or 1302250_._4_._peg_._1178.
- H2O + Gly-Tyr <=> Glycine + L-Tyrosine in the cytosol. Gly-Try aminopeptidase (EC 3.4.11.2), encoded by (1302250_._4_._peg_._1282 or 1302250_._4_._peg_._57) or 1302250_._4_._peg_._1178.
- H2O + Gly-Gln <=> Glycine + L-Glutamine in the cytosol. aminopeptidase (EC 3.4.13.18), encoded by (1302250_._4_._peg_._1282 or 1302250_._4_._peg_._57) or 1302250_._4_._peg_._1178.
- H2O + Gly-Cys <=> Glycine + L-Cysteine in the cytosol. Gly-Cys aminopeptidase (EC 3.4.11.2), encoded by (1302250_._4_._peg_._1282 or 1302250_._4_._peg_._57) or 1302250_._4_._peg_._1178.
- H2O + gly-glu-L <=> L-Glutamate + Glycine in the cytosol. methionyl aminopeptidase, encoded by (1302250_._4_._peg_._1282 or 1302250_._4_._peg_._57) or 1302250_._4_._peg_._1178.
- ATP + L-Glutamate + 10-Formyltetrahydrofolate => ADP + Phosphate + H+ + 10-Formyl-THF-L-glutamate in the cytosol. 10-Formyltetrahydrofolate:L-glutamate ligase (ADP-forming) (EC 6.3.2.12, 6.3.2.17), encoded by (1302250_._4_._peg_._1092 or 1302250_._4_._peg_._1557) and (1302250_._4_._peg_._1092 or 1302250_._4_._peg_._1557).
- H2O + ala-L-glu-L <=> L-Glutamate + L-Alanine in the cytosol. methionyl aminopeptidase, encoded by (1302250_._4_._peg_._1282 or 1302250_._4_._peg_._57) or 1302250_._4_._peg_._1178.
- 2-Oxoglutarate + 4-Hydroxy-L-glutamate <=> L-Glutamate + 4-Hydroxy-2-oxoglutarate in the cytosol. 4-Hydroxy-L-glutamate:2-oxoglutarate aminotransferase (EC 2.6.1.23), encoded by 1302250_._4_._peg_._1539 or 1302250_._4_._peg_._2084 or 1302250_._4_._peg_._212 or 1302250_._4_._peg_._2135 or 1302250_._4_._peg_._2299 or 1302250_._4_._peg_._235 or 1302250_._4_._peg_._550.
- ATP + L-Glutamate + H+ <=> ADP + L-Glutamyl 1-phosphate in the cytosol. ATP:L-glutamate 1-phosphotransferase (EC 2.7.2.13), encoded by 1302250_._4_._peg_._980.
- 41.2914 ATP + 0.00793966 NAD + 0.00793966 NADP + 0.00793966 CoA + 0.00793966 FAD + 0.00793966 Pyridoxal phosphate + 0.00793966 S-Adenosyl-L-methionine + 0.261005 L-Glutamate + 0.00793966 Heme + 0.00793966 Mn2+ + 0.409331 Glycine + 0.00793966 Zn2+ + 0.267561 L-Alanine + 0.0424026 GTP + 0.323695 L-Lysine + 0.148326 L-Aspartate + 0.00793966 GSH + 0.00793966 Sulfate + 0.193398 L-Arginine + 0.0261242 CTP + 0.261005 L-Glutamine + 0.216753 L-Serine + 0.00793966 TPP + 0.00793966 Cu2+ + 0.113498 L-Methionine + 0.0282247 UTP + 0.00793966 Ca2+ + 0.0544956 L-Tryptophan + 0.176189 L-Phenylalanine + 41.257 H+ + 0.11104 L-Tyrosine + 0.056954 L-Cysteine + 0.00793966 Tetrahydrofolate + 0.00793966 Cl- + 0.34746 L-Leucine + 0.0147999 dATP + 0.00793966 Putrescine + 0.0819482 L-Histidine + 0.161028 L-Proline + 0.148326 L-Asparagine + 0.00793966 Co2+ + 0.307716 L-Valine + 0.186842 L-Threonine + 0.00793966 Calomide + 0.00793966 10-Formyltetrahydrofolate + 0.00793966 K+ + 0.00793966 Riboflavin + 0.0120748 dGTP + 0.00793966 Mg + 0.00793966 Spermidine + 0.270429 L-Isoleucine + 0.00793966 5-Methyltetrahydrofolate + 0.0120748 dCTP + 0.0147999 TTP + 0.00793966 Siroheme + 0.00180606 Bactoprenyl diphosphate + 0.00793966 Fe2+ + 0.00793966 fe3 + 0.00180606 tcam + 0.00793966 ACP + 0.00793966 2-Demethylmenaquinone 8 + 0.00793966 Menaquinone 8 + 0.00858713 phosphatidylethanolamine dioctadecanoyl + 0.00858713 Phosphatidylglycerol dioctadecanoyl + 0.00793966 Ubiquinone-8 + 0.00180606 Peptidoglycan polymer (n subunits) + 0.00180606 glycerol teichoic acid (n=45), linked, unsubstituted + 0.00180606 glycerol teichoic acid (n=45), linked, D-ala substituted + 0.00180606 glycerol teichoic acid (n=45), linked, glucose substituted + 0.00858713 Diisoheptadecanoylphosphatidylethanolamine + 0.00858713 Dianteisoheptadecanoylphosphatidylethanolamine + 0.00858713 Diisoheptadecanoylphosphatidylglycerol + 0.00858713 Dianteisoheptadecanoylphosphatidylglycerol + 0.00180606 Stearoyllipoteichoic acid (n=24), linked, unsubstituted + 0.00180606 Isoheptadecanoyllipoteichoic acid (n=24), linked, unsubstituted + 0.00180606 Anteisoheptadecanoyllipoteichoic acid (n=24), linked, unsubstituted + 0.00180606 Stearoyllipoteichoic acid (n=24), linked, glucose substituted + 0.00180606 Isoheptadecanoyllipoteichoic acid (n=24), linked, glucose substituted + 0.00180606 Anteisoheptadecanoyllipoteichoic acid (n=24), linked, glucose substituted + 0.00180606 Stearoyllipoteichoic acid (n=24), linked, N-acetyl-D-glucosamine + 0.00180606 Isoheptadecanoyllipoteichoic acid (n=24), linked, N-acetyl-D-glucosamine + 0.00180606 Anteisoheptadecanoyllipoteichoic acid (n=24), linked, N-acetyl-D-glucosamine + 0.00180606 Stearoyllipoteichoic acid (n=24), linked, D-alanine substituted + 0.00180606 Isoheptadecanoyllipoteichoic acid (n=24), linked, D-alanine substituted + 0.00180606 Anteisoheptadecanoyllipoteichoic acid (n=24), linked, D-alanine substituted + 0.00858713 Stearoylcardiolipin (B. subtilis) + 0.00858713 Isoheptadecanoylcardiolipin (B. subtilis) + 0.00858713 Anteisoheptadecanoylcardiolipin (B. subtilis) + Protein biosynthesis + DNA replication + RNA transcription => 45.354 H2O + 41.257 ADP + 41.2491 Phosphate + 0.184896 PPi + 0.00793966 Dimethylbenzimidazole + 0.00793966 Cobinamide + Biomass + 0.00793966 apo-ACP + 0.00722423 Peptidoglycan polymer (n-1 subunits) in the cytosol. GramPositiveBiomass auto biomass, no gene assigned.
- Prenol-45n teichoic acid-glucose substituted + Peptidoglycan polymer (n-1 subunits) <=> H+ + Undecaprenylphosphate + glycerol teichoic acid (n=45), linked, glucose substituted in the cytosol. Teichoic acid (glucose substituted) export (EC 3.6.3.40), encoded by 1302250_._4_._peg_._1008 and 1302250_._4_._peg_._1801.
- Prenol-45n teichoic acid + Peptidoglycan polymer (n-1 subunits) <=> H+ + Undecaprenylphosphate + glycerol teichoic acid (n=45), linked, unsubstituted in the cytosol. Teichoic acid (unsubstituted) export (EC 3.6.3.40), encoded by 1302250_._4_._peg_._1008 and 1302250_._4_._peg_._1801.
- Prenol-45n teichoic acid-alanine substituted + Peptidoglycan polymer (n-1 subunits) <=> H+ + Undecaprenylphosphate + glycerol teichoic acid (n=45), linked, D-ala substituted in the cytosol. Teichoic acid (D-alanine substituted) export (EC 3.6.3.40), encoded by 1302250_._4_._peg_._1008 and 1302250_._4_._peg_._1801.
- Undecaprenyl-diphospho-N-acetylmuramoyl--N-acetylglucosamine-L-ala-D-glu-meso-2-6-diaminopimeloyl-D-ala-D-ala + Peptidoglycan polymer (n-1 subunits) <=> Bactoprenyl diphosphate + Peptidoglycan polymer (n subunits) in the cytosol. Peptidoglycan subunit synthesis, encoded by 1302250_._4_._peg_._1272 or 1302250_._4_._peg_._2080.
- H2O + ala-L-Thr-L <=> L-Alanine + L-Threonine in the cytosol. methionyl aminopeptidase, encoded by (1302250_._4_._peg_._1282 or 1302250_._4_._peg_._57) or 1302250_._4_._peg_._1178.
- H2O + Ala-Gln <=> L-Alanine + L-Glutamine in the cytosol. aminopeptidase (EC 3.4.13.18), encoded by (1302250_._4_._peg_._1282 or 1302250_._4_._peg_._57) or 1302250_._4_._peg_._1178.
- H2O + ala-L-asp-L <=> L-Alanine + L-Aspartate in the cytosol. aminopeptidase (EC 3.4.13.18), encoded by (1302250_._4_._peg_._1282 or 1302250_._4_._peg_._57) or 1302250_._4_._peg_._1178.
- H2O + Ala-His <=> L-Alanine + L-Histidine in the cytosol. aminopeptidase (EC 3.4.13.18), encoded by (1302250_._4_._peg_._1282 or 1302250_._4_._peg_._57) or 1302250_._4_._peg_._1178.
- H2O + H+ + met-L-ala-L <=> L-Alanine + L-Methionine in the cytosol. methionyl aminopeptidase, encoded by (1302250_._4_._peg_._1282 or 1302250_._4_._peg_._57) or 1302250_._4_._peg_._1178.
- H2O + Gly-Met <=> Glycine + L-Methionine in the cytosol. aminopeptidase (EC 3.4.13.18), encoded by (1302250_._4_._peg_._1282 or 1302250_._4_._peg_._57) or 1302250_._4_._peg_._1178.
- H2O + Gly-Leu <=> Glycine + L-Leucine in the cytosol. Gly-Leu aminopeptidase (EC 3.4.11.2), encoded by (1302250_._4_._peg_._1282 or 1302250_._4_._peg_._57) or 1302250_._4_._peg_._1178.
- H2O + Glycodeoxycholate <=> Glycine + Deoxycholate in the cytosol. Glycodeoxycholate amidohydrolase (EC 3.5.1.24), encoded by 1302250_._4_._peg_._1794.
- H2O + gly-asn-L <=> Glycine + L-Asparagine in the cytosol. methionyl aminopeptidase, encoded by (1302250_._4_._peg_._1282 or 1302250_._4_._peg_._57) or 1302250_._4_._peg_._1178.
- H2O + Taurodeoxycholate <=> Taurine + Deoxycholate in the cytosol. Taurodeoxycholate amidohydrolase (EC 3.5.1.24), encoded by 1302250_._4_._peg_._1794.
- H2O + 2 NAD + L-Histidinol <=> 2 NADH + 3 H+ + L-Histidine in the cytosol. L-Histidinol:NAD+ oxidoreductase (EC 1.1.1.23), encoded by 1302250_._4_._peg_._2377.
- ATP + L-Tyrosine + L-Cysteine + 1-deoxy-D-xylulose5-phosphate => H2O + CO2 + PPi + AMP + L-Alanine + 2 H+ + 4-Methyl-5--2-phosphoethyl-thiazole + 4-Hydroxy-benzylalcohol in the cytosol. thiazole phosphate synthesis, encoded by 1302250_._4_._peg_._1890.
- Succinate + H+ + Cystathionine <=> L-Cysteine + O-Succinyl-L-homoserine in the cytosol. O-Succinyl-L-homoserine succinate-lyase (adding cysteine) (EC 2.5.1.48), encoded by 1302250_._4_._peg_._1489.
- H2O + O-Acylcarnitine <=> Carboxylic acid + H+ + Carnitine in the cytosol. O-Acylcarnitine acylhydrolase (EC 3.1.1.28), encoded by 1302250_._4_._peg_._94.
- 24 CDPglycerol + Diglucosyl-1,2 diisohexadecanoylglycerol <=> 24 CMP + 24 H+ + Isohexadecanoyllipoteichoic acid (n=24), linked, unsubstituted in the cytosol. isohexadecanoyl-lipoteichoic acid synthesis (n=24), linked, unsubstituted (EC 2.7.8.12), encoded by 1302250_._4_._peg_._1802.
- 24 UDP-glucose + Isohexadecanoyllipoteichoic acid (n=24), linked, unsubstituted <=> 24 UDP + Isohexadecanoyllipoteichoic acid (n=24), linked, glucose substituted in the cytosol. isohexadecanoyl-lipoteichoic acid synthesis (n=24), linked, glucose substituted (EC 2.4.1.52), encoded by 1302250_._4_._peg_._967.
- Citrate <=> Isocitrate in the cytosol. citrate hydroxymutase (EC 4.2.1.3), encoded by 1302250_._4_._peg_._592.
- NAD + (S,S)-2,3-Butanediol <=> NADH + H+ + (S)-Acetoin in the cytosol. (S,S)-Butane-2,3-diol:NAD+ oxidoreductase, encoded by 1302250_._4_._peg_._2295 or 1302250_._4_._peg_._479.
- CoA + Myristoyl-ACP <=> Myristoyl-CoA + ACP in the cytosol. [Acyl-carrier-protein] acetyltransferase, encoded by 1302250_._4_._peg_._1189.
- CoA + H+ + Octodecanoyl-ACP <=> strcoa + ACP in the cytosol. stearyl-ACP:[acyl-carrier-protein] transferase (EC 2.3.1.3), encoded by 1302250_._4_._peg_._1189.
- CoA + 2 H+ + 13-methyl-tetra-decanoyl-ACP <=> fa3coa + ACP in the cytosol. 13-methyl-tetra-decanoyl-ACP:[acyl-carrier-protein] transferase (EC 2.3.1.0), encoded by 1302250_._4_._peg_._1189.
- 2-Methylbutyryl-CoA + ACP <=> CoA + H+ + 2-methylbutyryl-ACP in the cytosol. 2-methylbutanoyl-CoA:[acyl-carrier-protein] transferase (EC 2.3.1.0), encoded by 1302250_._4_._peg_._1189.
- Malonyl-acyl-carrierprotein- + 2-methylbutyryl-ACP => CO2 + ACP + 4-methyl-3-oxo-hexanoyl-ACP in the cytosol. 4-methyl-3-oxo-hexanoyl-ACP:malonyl-[acyl-carrier-protein] C-acyltransferase (decarboxylating) (EC 2.3.1.0), encoded by 1302250_._4_._peg_._1187 and 1302250_._4_._peg_._1192.
- Isobutyryl-CoA + ACP <=> CoA + H+ + isobutyryl-ACP in the cytosol. 2-methylpropionyl-CoA:[acyl-carrier-protein] transferase (EC 2.3.1.0), encoded by 1302250_._4_._peg_._1189.
- Malonyl-acyl-carrierprotein- + isobutyryl-ACP => CO2 + ACP + 4-methyl-3-oxo-pentanoyl-ACP in the cytosol. 2-methylpropionyl-ACP:malonyl-[acyl-carrier-protein] C-acyltransferase (decarboxylating) (EC 2.3.1.0), encoded by 1302250_._4_._peg_._1187 and 1302250_._4_._peg_._1192.
- CoA + 2 H+ + 14-methyl-hexa-decanoyl-ACP <=> fa12coa + ACP in the cytosol. 14-methyl-hexa-decanoyl-ACP:[acyl-carrier-protein] transferase (EC 2.3.1.0), encoded by 1302250_._4_._peg_._1189.
- Glycerol-3-phosphate + fa12coa => CoA + 1-anteisoheptadecanoyl-sn-glycerol 3-phosphate in the cytosol. anteisoheptadecanoyl-glycerol-3-phosphate O-acyltransferase (EC 2.3.1.15), no gene assigned.
- fa12coa + 1-anteisoheptadecanoyl-sn-glycerol 3-phosphate => CoA + H+ + 1,2-dianteisoheptadecanoyl-sn-glycerol 3-phosphate in the cytosol. anteisoheptadecanoyl-1-acylglycerol-3-phosphate O-acyltransferase (EC 2.3.1.51), no gene assigned.
- ATP + 1,2-Dianteisoheptadecanoyl-sn-glycerol <=> ADP + 1,2-dianteisoheptadecanoyl-sn-glycerol 3-phosphate in the cytosol. anteisoheptadecanoyl-Diacylglycerol kinase (EC 2.7.1.107), encoded by 1302250_._4_._peg_._1816.
- CTP + 1,2-dianteisoheptadecanoyl-sn-glycerol 3-phosphate <=> PPi + H+ + CDP-1,2-dianteisoheptadecanoylglycerol in the cytosol. anteisoheptadecanoyl-phosphatidate cytidylyltransferase (EC 2.7.7.41), encoded by 1302250_._4_._peg_._1762.
- Glycerol-3-phosphate + CDP-1,2-dianteisoheptadecanoylglycerol <=> CMP + Dianteisoheptadecanoylphosphatidylglycerophosphate in the cytosol. anteisoheptadecanoyl-CDPdiacylglycerol:sn-glycerol-3-phosphate 3-phosphatidyltransferase (EC 2.7.8.5), encoded by 1302250_._4_._peg_._1105.
- H2O + Dianteisoheptadecanoylphosphatidylglycerophosphate => Phosphate + H+ + Dianteisoheptadecanoylphosphatidylglycerol in the cytosol. anteisoheptadecanoyl-Phosphatidylglycerophosphate phosphohydrolase (EC 3.1.3.27), no gene assigned.
- 2 Dianteisoheptadecanoylphosphatidylglycerol => Glycerol + Anteisoheptadecanoylcardiolipin (B. subtilis) in the cytosol. anteisoheptadecanoyl-cardiolipin synthase, no gene assigned.
- H2O + Glycerophosphoglycerol <=> H+ + Glycerol-3-phosphate + Glycerol in the cytosol. Glycerophosphodiester phosphodiesterase (Glycerophosphoglycerol) (EC 3.1.4.46), encoded by 1302250_._4_._peg_._1529.
- Glycerol-3-phosphate + CDP-1,2-diisopentadecanoylglycerol <=> CMP + Diisopentadecanoylphosphatidylglycerophosphate in the cytosol. isopentadecanoyl-CDPdiacylglycerol:sn-glycerol-3-phosphate 3-phosphatidyltransferase (EC 2.7.8.5), encoded by 1302250_._4_._peg_._1105.
- Glycerol-3-phosphate + CDP-1,2-dianteisopentadecanoylglycerol <=> CMP + Dianteisopentadecanoylphosphatidylglycerophosphate in the cytosol. anteisopentadecanoyl-CDPdiacylglycerol:sn-glycerol-3-phosphate 3-phosphatidyltransferase (EC 2.7.8.5), encoded by 1302250_._4_._peg_._1105.
- Glycerol-3-phosphate + CDP-1,2-dihexadecanoylglycerol <=> CMP + Phosphatidylglycerophosphate dihexadecanoyl in the cytosol. Phosphatidylglycerol synthase (n-C16:0) (EC 2.7.8.5), encoded by 1302250_._4_._peg_._1105.
- Glycerol-3-phosphate + CDP-1,2-dioctadec-11-enoylglycerol <=> CMP + Phosphatidylglycerophosphate dioctadec-11-enoyl in the cytosol. Phosphatidylglycerol synthase (n-C18:1) (EC 2.7.8.5), encoded by 1302250_._4_._peg_._1105.
- Glycerol-3-phosphate + CDP-1,2-diisohexadecanoylglycerol <=> CMP + Diisohexadecanoylphosphatidylglycerophosphate in the cytosol. isohexadecanoyl-CDPdiacylglycerol:sn-glycerol-3-phosphate 3-phosphatidyltransferase (EC 2.7.8.5), encoded by 1302250_._4_._peg_._1105.
- Glycerol-3-phosphate + CDP-1,2-dioctadecanoylglycerol <=> CMP + Phosphatidylglycerophosphate dioctadecanoyl in the cytosol. Phosphatidylglycerol synthase (n-C18:0) (EC 2.7.8.5), encoded by 1302250_._4_._peg_._1105.
- Glycerol-3-phosphate + CDP-1,2-ditetradec-7-enoylglycerol <=> CMP + Phosphatidylglycerophosphate ditetradec-7-enoyl in the cytosol. Phosphatidylglycerol synthase (n-C14:1) (EC 2.7.8.5), encoded by 1302250_._4_._peg_._1105.
- Glycerol-3-phosphate + CDP-1,2-ditetradecanoylglycerol <=> CMP + Phosphatidylglycerophosphate ditetradecanoyl in the cytosol. Phosphatidylglycerol synthase (n-C14:0) (EC 2.7.8.5), encoded by 1302250_._4_._peg_._1105.
- Glycerol-3-phosphate + CDP-1,2-diisoheptadecanoylglycerol <=> CMP + Diisoheptadecanoylphosphatidylglycerophosphate in the cytosol. isoheptadecanoyl-CDPdiacylglycerol:sn-glycerol-3-phosphate 3-phosphatidyltransferase (EC 2.7.8.5), encoded by 1302250_._4_._peg_._1105.
- H2O + Diisoheptadecanoylphosphatidylglycerophosphate => Phosphate + H+ + Diisoheptadecanoylphosphatidylglycerol in the cytosol. isoheptadecanoyl-Phosphatidylglycerophosphate phosphohydrolase (EC 3.1.3.27), no gene assigned.
- 2 Diisoheptadecanoylphosphatidylglycerol => Glycerol + Isoheptadecanoylcardiolipin (B. subtilis) in the cytosol. isoheptadecanoyl-cardiolipin synthase, no gene assigned.
- Glycerol-3-phosphate + CDP-1,2-diisotetradecanoylglycerol <=> CMP + Diisotetradecanoylphosphatidylglycerophosphate in the cytosol. isotetradecanoyl-CDPdiacylglycerol:sn-glycerol-3-phosphate 3-phosphatidyltransferase (EC 2.7.8.5), encoded by 1302250_._4_._peg_._1105.
- Glycerol-3-phosphate + CDP-1,2-didodecanoylglycerol <=> CMP + Phosphatidylglycerophosphate didodecanoyl in the cytosol. Phosphatidylglycerol synthase (n-C12:0) (EC 2.7.8.5), encoded by 1302250_._4_._peg_._1105.
- Glycerol-3-phosphate + CDP-1,2-dihexadec-9-enoylglycerol <=> CMP + Phosphatidylglycerophosphate dihexadec-9-enoyl in the cytosol. Phosphatidylglycerol synthase (n-C16:1) (EC 2.7.8.5), encoded by 1302250_._4_._peg_._1105.
- 2 H+ + Glycerol-3-phosphate + ocdca => H2O + 2-octadecanoyl-sn-glycerol 3-phosphate in the cytosol. Lysophospholipase L2 (2-acylglycerophosphotidate, n-C18:0) (EC 3.1.1.5), no gene assigned.
- H+ + ocdca + 2-octadecanoyl-sn-glycerol 3-phosphate => H2O + 1,2-dioctadecanoyl-sn-glycerol 3-phosphate in the cytosol. Phospholipase A1 (phosphatidate, n-C18:0) (periplasm) (EC 3.1.1.32), no gene assigned.
- CTP + 1,2-dioctadecanoyl-sn-glycerol 3-phosphate <=> PPi + H+ + CDP-1,2-dioctadecanoylglycerol in the cytosol. CDP-diacylglycerol synthetase (n-C18:0) (EC 2.7.7.41), encoded by 1302250_._4_._peg_._1762.
- ATP + 1,2-Diacyl-sn-glycerol dioctadecanoyl <=> ADP + 1,2-dioctadecanoyl-sn-glycerol 3-phosphate in the cytosol. diacylglycerol kinase (n-C18:0) (EC 2.7.1.107), encoded by 1302250_._4_._peg_._1816.
- Glycerol-3-phosphate + fa11coa => CoA + 1-isoheptadecanoyl-sn-glycerol 3-phosphate in the cytosol. isoheptadecanoyl-glycerol-3-phosphate O-acyltransferase (EC 2.3.1.15), no gene assigned.
- fa11coa + 1-isoheptadecanoyl-sn-glycerol 3-phosphate => CoA + H+ + 1,2-diisoheptadecanoyl-sn-glycerol 3-phosphate in the cytosol. isoheptadecanoyl-1-acylglycerol-3-phosphate O-acyltransferase (EC 2.3.1.51), no gene assigned.
- ATP + 1,2-Diisoheptadecanoyl-sn-glycerol <=> ADP + 1,2-diisoheptadecanoyl-sn-glycerol 3-phosphate in the cytosol. isoheptadecanoyl-Diacylglycerol kinase (EC 2.7.1.107), encoded by 1302250_._4_._peg_._1816.
- CTP + 1,2-diisoheptadecanoyl-sn-glycerol 3-phosphate <=> PPi + H+ + CDP-1,2-diisoheptadecanoylglycerol in the cytosol. isoheptadecanoyl-phosphatidate cytidylyltransferase (EC 2.7.7.41), encoded by 1302250_._4_._peg_._1762.
- L-Serine + CDP-1,2-diisoheptadecanoylglycerol => CMP + 2 H+ + Diisoheptadecanoylphosphatidylserine in the cytosol. isoheptadecanoyl-CDPdiacylglycerol-serine O-phosphatidyltransferase (EC 2.7.8.8), no gene assigned.
- 2 H+ + Diisoheptadecanoylphosphatidylserine => CO2 + Diisoheptadecanoylphosphatidylethanolamine in the cytosol. isoheptadecanoyl-phosphatidylserine decarboxylase (EC 4.1.1.65), no gene assigned.
- L-Serine + CDP-1,2-dianteisoheptadecanoylglycerol => CMP + 2 H+ + Dianteisoheptadecanoylphosphatidylserine in the cytosol. anteisoheptadecanoyl-CDPdiacylglycerol-serine O-phosphatidyltransferase (EC 2.7.8.8), no gene assigned.
- 2 H+ + Dianteisoheptadecanoylphosphatidylserine => CO2 + Dianteisoheptadecanoylphosphatidylethanolamine in the cytosol. anteisoheptadecanoyl-phosphatidylserine decarboxylase (EC 4.1.1.65), no gene assigned.
- CoA + 2 H+ + 12-methyl-tetra-decanoyl-ACP <=> fa4coa + ACP in the cytosol. 12-methyl-tetra-decanoyl-ACP:[acyl-carrier-protein] transferase (EC 2.3.1.0), encoded by 1302250_._4_._peg_._1189.
- CoA + 2 H+ + 12-methyl-tridecanoyl-ACP <=> fa1coa + ACP in the cytosol. 12-methyl-tridecanoyl-ACP:[acyl-carrier-protein] transferase (EC 2.3.1.0), encoded by 1302250_._4_._peg_._1189.
- CoA + 2 H+ + 15-methyl-hexa-decanoyl-ACP <=> fa11coa + ACP in the cytosol. 15-methyl-hexa-decanoyl-ACP:[acyl-carrier-protein] transferase (EC 2.3.1.0), encoded by 1302250_._4_._peg_._1189.
- CoA + 2 H+ + 14-methyl-pentadecanoyl-ACP <=> fa6coa + ACP in the cytosol. 14-methyl-pentadecanoyl-ACP:[acyl-carrier-protein] transferase (EC 2.3.1.0), encoded by 1302250_._4_._peg_._1189.
- Isovaleryl-CoA + ACP <=> CoA + H+ + isovaleryl-ACP in the cytosol. 3-methylbutanoyl-CoA:[acyl-carrier-protein] transferase (EC 2.3.1.0), encoded by 1302250_._4_._peg_._1189.
- Malonyl-acyl-carrierprotein- + isovaleryl-ACP => CO2 + ACP + 5-methyl-3-oxo-hexanoyl-ACP in the cytosol. 3-methylbutanoyl-ACP:malonyl-[acyl-carrier-protein] C-acyltransferase (decarboxylating) (EC 2.3.1.0), encoded by 1302250_._4_._peg_._1187 and 1302250_._4_._peg_._1192.
- NADPH + H+ + 5-methyl-3-oxo-hexanoyl-ACP => NADP + 5-methyl-3-hydroxy-hexanoyl-ACP in the cytosol. 5-methyl-3-oxo-hexanoyl-ACP:NADP+ oxidoreductase (EC 1.1.1.0), no gene assigned.
- 5-methyl-3-hydroxy-hexanoyl-ACP => H2O + 5-methyl-trans-hex-2-enoyl-ACP in the cytosol. 5-methyl-3-hydroxy-hexanoyl-ACP hydro-lyase (EC 4.2.1.0), no gene assigned.
- NADH + H+ + 5-methyl-trans-hex-2-enoyl-ACP => NAD + 5-methyl-hexanoyl-ACP in the cytosol. 5-methyl-trans-hex-2-enoyl-ACP:NAD+ oxidoreductase (A-specific) (EC 1.3.1.0), encoded by 1302250_._4_._peg_._623.
- Malonyl-acyl-carrierprotein- + 5-methyl-hexanoyl-ACP => CO2 + ACP + 7-methyl-3-oxo-octanoyl-ACP in the cytosol. 5-methyl-hexanoyl-ACP:malonyl-[acyl-carrier-protein] C-acyltransferase (decarboxylating) (EC 2.3.1.0), encoded by 1302250_._4_._peg_._1187 and 1302250_._4_._peg_._1192.
- NADPH + H+ + 7-methyl-3-oxo-octanoyl-ACP => NADP + 7-methyl-3-hydroxy-octanoyl-ACP in the cytosol. 7-methyl-3-oxo-octanoyl-ACP:NADP+ oxidoreductase (EC 1.1.1.0), no gene assigned.
- 7-methyl-3-hydroxy-octanoyl-ACP => H2O + 7-methyl-trans-oct-2-enoyl-ACP in the cytosol. 7-methyl-3-hydroxy-octanoyl-ACP hydro-lyase (EC 4.2.1.0), no gene assigned.
- NADH + H+ + 7-methyl-trans-oct-2-enoyl-ACP => NAD + 7-methyl-octanoyl-ACP in the cytosol. 7-methyl-trans-oct-2-enoyl-ACP:NAD+ oxidoreductase (A-specific) (EC 1.3.1.0), encoded by 1302250_._4_._peg_._623.
- Malonyl-acyl-carrierprotein- + 7-methyl-octanoyl-ACP => CO2 + ACP + 9-methyl-3-oxo-decanoyl-ACP in the cytosol. 7-methyl-octanoyl-ACP:malonyl-[acyl-carrier-protein] C-acyltransferase (decarboxylating) (EC 2.3.1.0), encoded by 1302250_._4_._peg_._1187 and 1302250_._4_._peg_._1192.
- NADPH + H+ + 9-methyl-3-oxo-decanoyl-ACP => NADP + 9-methyl-3-hydroxy-decanoyl-ACP in the cytosol. 9-methyl-3-oxo-decanoyl-ACP:NADP+ oxidoreductase (EC 1.1.1.0), no gene assigned.
- 9-methyl-3-hydroxy-decanoyl-ACP => H2O + 9-methyl-trans-dec-2-enoyl-ACP in the cytosol. 9-methyl-3-hydroxy-decanoyl-ACP hydro-lyase (EC 4.2.1.0), no gene assigned.
- NADH + H+ + 9-methyl-trans-dec-2-enoyl-ACP => NAD + 9-methyl-decanoyl-ACP in the cytosol. 9-methyl-trans-dec-2-enoyl-ACP:NAD+ oxidoreductase (A-specific) (EC 1.3.1.0), encoded by 1302250_._4_._peg_._623.
- Malonyl-acyl-carrierprotein- + 9-methyl-decanoyl-ACP => CO2 + ACP + 11-methyl-3-oxo-dodecanoyl-ACP in the cytosol. 9-methyl-decanoyl-ACP:malonyl-[acyl-carrier-protein] C-acyltransferase (decarboxylating) (EC 2.3.1.0), encoded by 1302250_._4_._peg_._1187 and 1302250_._4_._peg_._1192.
- NADPH + H+ + 11-methyl-3-oxo-dodecanoyl-ACP => NADP + 11-methyl-3-hydroxy-dodecanoyl-ACP in the cytosol. 11-methyl-3-oxo-dodecanoyl-ACP:NADP+ oxidoreductase (EC 1.1.1.0), no gene assigned.
- 11-methyl-3-hydroxy-dodecanoyl-ACP => H2O + 11-methyl-trans-dodec-2-enoyl-ACP in the cytosol. 11-methyl-3-hydroxy-dodecanoyl-ACP hydro-lyase (EC 4.2.1.0), no gene assigned.
- NADH + H+ + 11-methyl-trans-dodec-2-enoyl-ACP => NAD + 11-methyl-dodecanoyl-ACP in the cytosol. 11-methyl-trans-dodec-2-enoyl-ACP:NAD+ oxidoreductase (A-specific) (EC 1.3.1.0), encoded by 1302250_._4_._peg_._623.
- Malonyl-acyl-carrierprotein- + 11-methyl-dodecanoyl-ACP => CO2 + ACP + 13-methyl-3-oxo-tetra-decanoyl-ACP in the cytosol. 11-methyl-dodecanoyl-ACP:malonyl-[acyl-carrier-protein] C-acyltransferase (decarboxylating) (EC 2.3.1.0), encoded by 1302250_._4_._peg_._1187 and 1302250_._4_._peg_._1192.
- NADPH + H+ + 13-methyl-3-oxo-tetra-decanoyl-ACP => NADP + 13-methyl-3-hydroxy-tetra-decanoyl-ACP in the cytosol. 13-methyl-3-oxo-tetra-decanoyl-ACP:NADP+ oxidoreductase (EC 1.1.1.0), no gene assigned.
- 13-methyl-3-hydroxy-tetra-decanoyl-ACP => H2O + 13-methyl-trans-tetra-dec-2-enoyl-ACP in the cytosol. 13-methyl-3-hydroxy-tetra-decanoyl-ACP hydro-lyase (EC 4.2.1.0), no gene assigned.
- NADH + H+ + 13-methyl-trans-tetra-dec-2-enoyl-ACP => NAD + 13-methyl-tetra-decanoyl-ACP in the cytosol. 13-methyl-trans-tetra-dec-2-enoyl-ACP:NAD+ oxidoreductase (A-specific) (EC 1.3.1.0), encoded by 1302250_._4_._peg_._623.
- Malonyl-acyl-carrierprotein- + 13-methyl-tetra-decanoyl-ACP => CO2 + ACP + 15-methyl-3-oxo-hexa-decanoyl-ACP in the cytosol. 13-methyl-tetra-decanoyl-ACP:malonyl-[acyl-carrier-protein] C-acyltransferase (decarboxylating) (EC 2.3.1.0), encoded by 1302250_._4_._peg_._1187 and 1302250_._4_._peg_._1192.
- NADPH + H+ + 15-methyl-3-oxo-hexa-decanoyl-ACP => NADP + 15-methyl-3-hydroxy-hexa-decanoyl-ACP in the cytosol. 15-methyl-3-oxo-hexa-decanoyl-ACP:NADP+ oxidoreductase (EC 1.1.1.0), no gene assigned.
- 15-methyl-3-hydroxy-hexa-decanoyl-ACP => H2O + 15-methyl-trans-hexa-dec-2-enoyl-ACP in the cytosol. 15-methyl-3-hydroxy-hexa-decanoyl-ACP hydro-lyase (EC 4.2.1.0), no gene assigned.
- NADH + H+ + 15-methyl-trans-hexa-dec-2-enoyl-ACP => NAD + 15-methyl-hexa-decanoyl-ACP in the cytosol. 15-methyl-trans-hexa-dec-2-enoyl-ACP:NAD+ oxidoreductase (A-specific) (EC 1.3.1.0), encoded by 1302250_._4_._peg_._623.
- NADPH + H+ + 4-methyl-3-oxo-hexanoyl-ACP => NADP + 4-methyl-3-hydroxy-hexanoyl-ACP in the cytosol. 4-methyl-3-oxo-hexanoyl-ACP:NADP+ oxidoreductase (EC 1.1.1.0), no gene assigned.
- 4-methyl-3-hydroxy-hexanoyl-ACP => H2O + 4-methyl-trans-hex-2-enoyl-ACP in the cytosol. 4-methyl-3-hydroxy-hexanoyl-ACP hydro-lyase (EC 4.2.1.0), no gene assigned.
- NADH + H+ + 4-methyl-trans-hex-2-enoyl-ACP => NAD + 4-methyl-hexanoyl-ACP in the cytosol. 4-methyl-trans-hex-2-enoyl-ACP:NAD+ oxidoreductase (A-specific) (EC 1.3.1.0), encoded by 1302250_._4_._peg_._623.
- Malonyl-acyl-carrierprotein- + 4-methyl-hexanoyl-ACP => CO2 + ACP + 6-methyl-3-oxo-octanoyl-ACP in the cytosol. 4-methyl-hexanoyl-ACP:malonyl-[acyl-carrier-protein] C-acyltransferase (decarboxylating) (EC 2.3.1.0), encoded by 1302250_._4_._peg_._1187 and 1302250_._4_._peg_._1192.
- NADPH + H+ + 6-methyl-3-oxo-octanoyl-ACP => NADP + 6-methyl-3-hydroxy-octanoyl-ACP in the cytosol. 6-methyl-3-oxo-octanoyl-ACP:NADP+ oxidoreductase (EC 1.1.1.0), no gene assigned.
- 6-methyl-3-hydroxy-octanoyl-ACP => H2O + 6-methyl-trans-oct-2-enoyl-ACP in the cytosol. 6-methyl-3-hydroxy-octanoyl-ACP hydro-lyase (EC 4.2.1.0), no gene assigned.
- NADH + H+ + 6-methyl-trans-oct-2-enoyl-ACP => NAD + 6-methyl-octanoyl-ACP in the cytosol. 6-methyl-trans-oct-2-enoyl-ACP:NAD+ oxidoreductase (A-specific) (EC 1.3.1.0), encoded by 1302250_._4_._peg_._623.
- Malonyl-acyl-carrierprotein- + 6-methyl-octanoyl-ACP => CO2 + ACP + 8-methyl-3-oxo-decanoyl-ACP in the cytosol. 6-methyl-octanoyl-ACP:malonyl-[acyl-carrier-protein] C-acyltransferase (decarboxylating) (EC 2.3.1.0), encoded by 1302250_._4_._peg_._1187 and 1302250_._4_._peg_._1192.
- NADPH + H+ + 8-methyl-3-oxo-decanoyl-ACP => NADP + 8-methyl-3-hydroxy-decanoyl-ACP in the cytosol. 8-methyl-3-oxo-decanoyl-ACP:NADP+ oxidoreductase (EC 1.1.1.0), no gene assigned.
- 8-methyl-3-hydroxy-decanoyl-ACP => H2O + 8-methyl-trans-dec-2-enoyl-ACP in the cytosol. 8-methyl-3-hydroxy-decanoyl-ACP hydro-lyase (EC 4.2.1.0), no gene assigned.
- NADH + H+ + 8-methyl-trans-dec-2-enoyl-ACP => NAD + 8-methyl-decanoyl-ACP in the cytosol. 8-methyl-trans-dec-2-enoyl-ACP:NAD+ oxidoreductase (A-specific) (EC 1.3.1.0), encoded by 1302250_._4_._peg_._623.
- Malonyl-acyl-carrierprotein- + 8-methyl-decanoyl-ACP => CO2 + ACP + 10-methyl-3-oxo-dodecanoyl-ACP in the cytosol. 8-methyl-decanoyl-ACP:malonyl-[acyl-carrier-protein] C-acyltransferase (decarboxylating) (EC 2.3.1.0), encoded by 1302250_._4_._peg_._1187 and 1302250_._4_._peg_._1192.
- NADPH + H+ + 10-methyl-3-oxo-dodecanoyl-ACP => NADP + 10-methyl-3-hydroxy-dodecanoyl-ACP in the cytosol. 10-methyl-3-oxo-dodecanoyl-ACP:NADP+ oxidoreductase (EC 1.1.1.0), no gene assigned.
- 10-methyl-3-hydroxy-dodecanoyl-ACP => H2O + 10-methyl-trans-dodec-2-enoyl-ACP in the cytosol. 10-methyl-3-hydroxy-dodecanoyl-ACP hydro-lyase (EC 4.2.1.0), no gene assigned.
- NADH + H+ + 10-methyl-trans-dodec-2-enoyl-ACP => NAD + 10-methyl-dodecanoyl-ACP in the cytosol. 10-methyl-trans-dodec-2-enoyl-ACP:NAD+ oxidoreductase (A-specific) (EC 1.3.1.0), encoded by 1302250_._4_._peg_._623.
- Malonyl-acyl-carrierprotein- + 10-methyl-dodecanoyl-ACP => CO2 + ACP + 12-methyl-3-oxo-tetra-decanoyl-ACP in the cytosol. 10-methyl-dodecanoyl-ACP:malonyl-[acyl-carrier-protein] C-acyltransferase (decarboxylating) (EC 2.3.1.0), encoded by 1302250_._4_._peg_._1187 and 1302250_._4_._peg_._1192.
- NADPH + H+ + 12-methyl-3-oxo-tetra-decanoyl-ACP => NADP + 12-methyl-3-hydroxy-tetra-decanoyl-ACP in the cytosol. 12-methyl-3-oxo-tetra-decanoyl-ACP:NADP+ oxidoreductase (EC 1.1.1.0), no gene assigned.
- 12-methyl-3-hydroxy-tetra-decanoyl-ACP => H2O + 12-methyl-trans-tetra-dec-2-enoyl-ACP in the cytosol. 12-methyl-3-hydroxy-tetra-decanoyl-ACP hydro-lyase (EC 4.2.1.0), no gene assigned.
- NADH + H+ + 12-methyl-trans-tetra-dec-2-enoyl-ACP => NAD + 12-methyl-tetra-decanoyl-ACP in the cytosol. 12-methyl-trans-tetra-dec-2-enoyl-ACP:NAD+ oxidoreductase (A-specific) (EC 1.3.1.0), encoded by 1302250_._4_._peg_._623.
- Malonyl-acyl-carrierprotein- + 12-methyl-tetra-decanoyl-ACP => CO2 + ACP + 14-methyl-3-oxo-hexa-decanoyl-ACP in the cytosol. 12-methyl-tetra-decanoyl-ACP:malonyl-[acyl-carrier-protein] C-acyltransferase (decarboxylating) (EC 2.3.1.0), encoded by 1302250_._4_._peg_._1187 and 1302250_._4_._peg_._1192.
- NADPH + H+ + 14-methyl-3-oxo-hexa-decanoyl-ACP => NADP + 14-methyl-3-hydroxy-hexa-decanoyl-ACP in the cytosol. 14-methyl-3-oxo-hexa-decanoyl-ACP:NADP+ oxidoreductase (EC 1.1.1.0), no gene assigned.
- 14-methyl-3-hydroxy-hexa-decanoyl-ACP => H2O + 14-methyl-trans-hexa-dec-2-enoyl-ACP in the cytosol. 14-methyl-3-hydroxy-hexa-decanoyl-ACP hydro-lyase (EC 4.2.1.0), no gene assigned.
- NADH + H+ + 14-methyl-trans-hexa-dec-2-enoyl-ACP => NAD + 14-methyl-hexa-decanoyl-ACP in the cytosol. 14-methyl-trans-hexa-dec-2-enoyl-ACP:NAD+ oxidoreductase (A-specific) (EC 1.3.1.0), encoded by 1302250_._4_._peg_._623.
- => DNA replication in the cytosol. DNA replication, encoded by 1302250_._4_._peg_._1132 and 1302250_._4_._peg_._1162 and 1302250_._4_._peg_._1251 and 1302250_._4_._peg_._1653 and 1302250_._4_._peg_._1655 and 1302250_._4_._peg_._1656 and 1302250_._4_._peg_._1660 and 1302250_._4_._peg_._1661 and 1302250_._4_._peg_._1847 and 1302250_._4_._peg_._1852 and 1302250_._4_._peg_._1853 and 1302250_._4_._peg_._1933 and 1302250_._4_._peg_._1988 and 1302250_._4_._peg_._2014 and 1302250_._4_._peg_._2021 and 1302250_._4_._peg_._2022 and 1302250_._4_._peg_._353 and 1302250_._4_._peg_._918 and 1302250_._4_._peg_._924.
- ATP + Guanidinoethyl methyl phosphate <=> ADP + H+ + N'-Phosphoguanidinoethyl methyl phosphate in the cytosol. ATP:guanidinoethyyl-methyl-phosphate phosphotransferase (EC 2.7.3.7), encoded by 1302250_._4_._peg_._1011.
- ATP + H+ + ribose-5-phosphate <=> ADP + Ribose 1,5-bisphosphate in the cytosol. ATP:D-ribose-5-phosphate 1-phosphotransferase (EC 2.7.1.18), encoded by 1302250_._4_._peg_._1049.
- CMP-N-acetylneuraminate + GT1a <=> CMP + H+ + GQ1 in the cytosol. rxn03463 (EC 2.4.99.8), encoded by 1302250_._4_._peg_._1170.
- H2O + LACT <=> D-Glucose + Galactose in the cytosol. Lactose galactohydrolase (EC 3.2.1.108, 3.2.1.23), encoded by 1302250_._4_._peg_._603 or 1302250_._4_._peg_._604.
- H2O + Maltopentaose <=> D-Glucose + Maltotetraose in the cytosol. Maltodextrin glucosidase (maltopentaose), encoded by 1302250_._4_._peg_._2277.
- H2O + Maltohexaose <=> D-Glucose + Maltopentaose in the cytosol. Maltodextrin glucosidase (maltohexaose), encoded by 1302250_._4_._peg_._2277.
- H2O + Maltotetraose <=> D-Glucose + Amylotriose in the cytosol. Maltodextrin glucosidase (maltotetraose), encoded by 1302250_._4_._peg_._2277.
- D-Glucose <=> D-Fructose in the cytosol. D-glucose aldose-ketose-isomerase (EC 5.3.1.5), encoded by 1302250_._4_._peg_._2301 or 1302250_._4_._peg_._1041.
- ATP + D-Fructose <=> ADP + H+ + D-fructose-6-phosphate in the cytosol. ATP:D-fructose 6-phosphotransferase (EC 2.7.1.1, 2.7.1.4), encoded by 1302250_._4_._peg_._1303.
- ITP + D-fructose-6-phosphate <=> H+ + IDP + D-fructose-1,6-bisphosphate in the cytosol. ITP:D-fructose-6-phosphate 1-phosphotransferase (EC 2.7.1.11), encoded by 1302250_._4_._peg_._1414 or 1302250_._4_._peg_._277.